Escherichia_coli_O157:H7_str._Sakai_Metacyc (JunGeng/Microbiota-D3): L-isoleucine biosynthesis II
Organism: Escherichia coli O157:H7 str. Sakai
3 reactions and 8 genes.

reaction | equation | compartment | EC | gene rule | PMID
2,3-dihydroxy-3-methylvalerate hydro-lyase;(R)-2,3-dihydroxy-3-methylpentanoate dehydratase;dihydroxy-acid dehydratase | (R)-2,3-dihydroxy-3-methylpentanoate → (S)-3-methyl-2-oxopentanoate + H2O | system | 4.2.1.9 | ilvD [NP_312732.1] | -
branched-chain-amino-acid aminotransferase;isoleucine transaminase;L-isoleucine:2-oxoglutarate aminotransferase | 2-oxoglutarate + L-isoleucine ⇌ (S)-3-methyl-2-oxopentanoate + L-glutamate | system | 2.6.1.42 | ilvE [NP_312731.1] | -
(S)-2-aceto-2-hydroxybutanoate synthase;acetohydroxybutanoate synthase;pyruvate:2-oxobutanoate acetaldehydetransferase (decarboxylating) | 2-oxobutanoate + H+ + pyruvate → (S)-2-aceto-2-hydroxybutanoate + CO2 | system | 2.2.1.6 | ilvI [NP_308108.2] or ilvH [NP_308109.1] or ilvN [NP_312638.1] or ilvB [NP_312639.1] or ilvG [NP_312729.1] or ilvM [NP_312730.1] | -